Pathway: Microbial metabolism in diverse environments - Vallitalea pronyensis (part 2 of 2)
KEGG pathway vpy01120
Organism: Vallitalea pronyensis (Prokaryotes > Bacteria > Clostridia > Vallitalea)
Derived from the reference map by orthology, which does not show that the pathway is active here.

[Further reactions]
  (S)-3-Hydroxybutanoyl-CoA <=> Acetoacetyl-CoA. (S)-3-Hydroxybutanoyl-CoA + NADP+ <=> Acetoacetyl-CoA + NADPH + H+ (R01976, EC 1.1.1.157). Catalysed by 3-hydroxybutyryl-CoA dehydrogenase: HZI73_06125.
  L-Glutamate <=> L-Glutamine. 2 L-Glutamate + 2 Oxidized ferredoxin <=> L-Glutamine + 2-Oxoglutarate + 2 Reduced ferredoxin + 2 H+ (R00021, EC 1.4.7.1). Catalysed by glutamate synthase (ferredoxin): gltB (HZI73_18600).
  L-Glutamate <=> L-Glutamine. 2 L-Glutamate + NADP+ <=> L-Glutamine + 2-Oxoglutarate + NADPH + H+ (R00114, EC 1.4.1.13). Catalysed by glutamate synthase (NADPH) small chain: gltA, HZI73_18605.
  L-Glutamate <=> 2-Oxoglutarate. L-Glutamate + NAD+ + H2O <=> 2-Oxoglutarate + Ammonia + NADH + H+ (R00243, EC 1.4.1.2). Catalysed by glutamate dehydrogenase: HZI73_23770.
  2-Oxoglutarate <=> Succinyl-CoA. 2-Oxoglutarate + CoA + NAD+ <=> Succinyl-CoA + CO2 + NADH + H+ (R08549, EC 1.2.1.105). Catalysed by dihydrolipoyl dehydrogenase: lpdA, HZI73_23290.
  Isocitrate <=> 2-Oxoglutarate. Isocitrate + NAD+ <=> 2-Oxoglutarate + CO2 + NADH + H+ (R00709, EC 1.1.1.41). Catalysed by isocitrate dehydrogenase (NAD+): HZI73_11465.
  3-Phospho-D-glycerate <=> 3-Phosphonooxypyruvate. 3-Phospho-D-glycerate + NAD+ <=> 3-Phosphonooxypyruvate + NADH + H+ (R01513, EC 1.1.1.95). Catalysed by D-3-phosphoglycerate dehydrogenase / 2-oxoglutarate reductase: HZI73_01365, HZI73_15745, HZI73_17370, HZI73_24590.
  D-Glyceraldehyde 3-phosphate <=> 3-Phospho-D-glycerate. D-Glyceraldehyde 3-phosphate + NADP+ + H2O <=> 3-Phospho-D-glycerate + NADPH + H+ (R01058, EC 1.2.1.9). Catalysed by glyceraldehyde-3-phosphate dehydrogenase (NADP+): HZI73_10330.
  Glycerone phosphate <=> Methylglyoxal. Glycerone phosphate <=> Methylglyoxal + Orthophosphate (R01016, EC 4.2.3.3). Catalysed by methylglyoxal synthase: mgsA (HZI73_14045), HZI73_17025.
  D-Fructose 6-phosphate <=> D-Fructose 1,6-bisphosphate. Diphosphate + D-Fructose 6-phosphate <=> Orthophosphate + D-Fructose 1,6-bisphosphate (R00764, EC 2.7.1.90). Catalysed by ATP-dependent phosphofructokinase / diphosphate-dependent phosphofructokinase: HZI73_00325, HZI73_11375.
  D-Ribose 5-phosphate <=> 5-Phospho-alpha-D-ribose 1-diphosphate. ATP + D-Ribose 5-phosphate <=> AMP + 5-Phospho-alpha-D-ribose 1-diphosphate (R01049, EC 2.7.6.1). Catalysed by ribose-phosphate pyrophosphokinase: HZI73_00240, HZI73_15280.
  Glutaconyl-1-CoA <=> Crotonoyl-CoA. Glutaconyl-1-CoA <=> Crotonoyl-CoA + CO2 (R03028, EC 1.3.8.6, 7.2.4.5). Catalysed by carboxybiotin decarboxylase: HZI73_12705; glutaconyl-CoA/methylmalonyl-CoA decarboxylase subunit gamma: HZI73_12700; glutaconyl-CoA/methylmalonyl-CoA decarboxylase subunit delta: HZI73_12695.
  L-Serine <=> O-Acetyl-L-serine. L-Serine + Acetyl-CoA <=> O-Acetyl-L-serine + CoA (R00586, EC 2.3.1.30). Catalysed by serine O-acetyltransferase: cysE (HZI73_10515).
  Hydrogen sulfide + O-Acetyl-L-serine <=> Acetate + L-Cysteine. O-Acetyl-L-serine + Hydrogen sulfide <=> L-Cysteine + Acetate (R00897, EC 2.5.1.47). Catalysed by cysteine synthase: HZI73_14800, cysK (HZI73_18570).
  L-Serine <=> 5,10-Methylenetetrahydromethanopterin. L-Serine + 5,6,7,8-Tetrahydromethanopterin <=> 5,10-Methylenetetrahydromethanopterin + Glycine + H2O (R09099, EC 2.1.2.1). Catalysed by glycine hydroxymethyltransferase: HZI73_15465.
  2-Phospho-D-glycerate <=> 3-Phospho-D-glycerate (R01518, EC 5.4.2.11, 5.4.2.12). Catalysed by 2,3-bisphosphoglycerate-independent phosphoglycerate mutase: HZI73_18320; 2,3-bisphosphoglycerate-dependent phosphoglycerate mutase: HZI73_00075; 2,3-bisphosphoglycerate-independent phosphoglycerate mutase: HZI73_22760.
  alpha-D-Glucose 6-phosphate <=> beta-D-Fructose 6-phosphate (R02740, EC 5.3.1.9). Catalysed by glucose-6-phosphate isomerase: HZI73_01155.
  4-Hydroxybenzoate <=> Phenol. 4-Hydroxybenzoate <=> Phenol + CO2 (R01238, EC 4.1.1.61). Catalysed by flavin prenyltransferase: HZI73_05165.
  2-Dehydro-3-deoxy-D-gluconate <=> (4S)-4,6-Dihydroxy-2,5-dioxohexanoate. 2-Dehydro-3-deoxy-D-gluconate + NAD+ <=> (4S)-4,6-Dihydroxy-2,5-dioxohexanoate + NADH + H+ (R01542, EC 1.1.1.127). Catalysed by 2-dehydro-3-deoxy-D-gluconate 5-dehydrogenase: kduD (HZI73_10320), HZI73_20420, kduD (HZI73_25420).
  L-Aspartate 4-semialdehyde <=> (2S,4S)-4-Hydroxy-2,3,4,5-tetrahydrodipicolinate. L-Aspartate 4-semialdehyde + Pyruvate <=> (2S,4S)-4-Hydroxy-2,3,4,5-tetrahydrodipicolinate + H2O (R10147, EC 4.3.3.7). Catalysed by 4-hydroxy-tetrahydrodipicolinate synthase: HZI73_06800.
  L-2,4-Diaminobutanoate <=> 1,3-Diaminopropane. L-2,4-Diaminobutanoate <=> 1,3-Diaminopropane + CO2 (R07650, EC 4.1.1.86). Catalysed by L-2,4-diaminobutyrate decarboxylase: HZI73_13890.
  Xanthine <=> Urate. Xanthine + NAD+ + H2O <=> Urate + NADH + H+ (R02103, EC 1.17.1.4). Catalysed by xanthine dehydrogenase molybdenum-binding subunit: xdhA (HZI73_14815); xanthine dehydrogenase FAD-binding subunit: xdhB (HZI73_14810); xanthine dehydrogenase iron-sulfur-binding subunit: HZI73_14805.
  Ammonia <=> L-Glutamine. ATP + L-Glutamate + Ammonia <=> ADP + Orthophosphate + L-Glutamine (R00253, EC 6.3.1.2). Catalysed by glutamine synthetase: glnA (HZI73_05035), glnA (HZI73_06620), HZI73_06630.
  Acrylic acid <=> Acrylamide. Acrylic acid + Ammonia <=> Acrylamide + H2O (R05551, EC 3.5.1.4). Catalysed by amidase: HZI73_16280.
  3'-Phosphoadenylyl sulfate <=> Adenylyl sulfate. 3'-Phosphoadenylyl sulfate + H2O <=> Adenylyl sulfate + Orthophosphate (R00508, EC 3.1.3.7). Catalysed by bifunctional oligoribonuclease and PAP phosphatase NrnA: HZI73_12135.
  Sulfite <=> Sulfate. Sulfite + H2O + 2 Ferricytochrome c <=> Sulfate + 2 Ferrocytochrome c + 2 H+ (R00528, EC 1.8.2.1). Catalysed by sulfite dehydrogenase (cytochrome) subunit A: HZI73_13135.
  Nitrogen <=> Ammonia. 16 ATP + Nitrogen + 8 Reduced ferredoxin + 8 H+ + 16 H2O <=> 16 Orthophosphate + 16 ADP + 8 Oxidized ferredoxin + 2 Ammonia + Hydrogen (R05185, EC 1.18.6.1). Catalysed by nitrogenase molybdenum-iron protein alpha chain: nifD; nitrogenase iron protein NifH: HZI73_08935, nifH; nitrogenase molybdenum-iron protein beta chain: nifK.
  Thiosulfate <=> Sulfite. Thiosulfate + Cyanide ion <=> Sulfite + Thiocyanate (R01931, EC 2.8.1.1). Catalysed by thiosulfate/3-mercaptopyruvate sulfurtransferase: HZI73_23975.
  2-Dehydro-3-deoxy-L-galactonate <=> (4S)-4,6-Dihydroxy-2,5-dioxohexanoate. 2-Dehydro-3-deoxy-L-galactonate + NAD+ <=> (4S)-4,6-Dihydroxy-2,5-dioxohexanoate + NADH + H+ (R11035, EC 1.1.1.389). Catalysed by 2-dehydro-3-deoxy-L-galactonate 5-dehydrogenase: HZI73_25425.
  Carbamoyl phosphate <=> Ammonia + CO2. ATP + Ammonia + HCO3- <=> ADP + Carbamoyl phosphate + H2O (R00150, EC 2.7.2.2). Catalysed by carbamate kinase: arcC (HZI73_07775), arcC (HZI73_14820).
  D-Glucose 1-phosphate <=> UDP-glucose. UTP + D-Glucose 1-phosphate <=> Diphosphate + UDP-glucose (R00289, EC 2.7.7.9). Catalysed by UTP--glucose-1-phosphate uridylyltransferase: galU (HZI73_03495).
  UDP-glucose <=> UDP-glucuronate. UDP-glucose + H2O + 2 NAD+ <=> UDP-glucuronate + 2 NADH + 2 H+ (R00286, EC 1.1.1.22). Catalysed by UDPglucose 6-dehydrogenase: HZI73_18910, HZI73_23150.
  (R)-Lactate <=> Pyruvate. (R)-Lactate + NAD+ <=> Pyruvate + NADH + H+ (R00704, EC 1.1.1.28). Catalysed by D-lactate dehydrogenase: HZI73_09490.
  Ethanol <=> Acetaldehyde. Ethanol + NADP+ <=> Acetaldehyde + NADPH + H+ (R00746, EC 1.1.1.2). Catalysed by alcohol dehydrogenase (NADP+): HZI73_22835.
  Ethanol <=> Acetaldehyde. Ethanol + NAD+ <=> Acetaldehyde + NADH + H+ (R00754, EC 1.1.1.1). Catalysed by acetaldehyde dehydrogenase / alcohol dehydrogenase: adhE; alcohol dehydrogenase: yiaY (HZI73_00150).
  D-Fructose 1-phosphate <=> Glycerone phosphate. D-Fructose 1-phosphate <=> Glycerone phosphate + D-Glyceraldehyde (R02568, EC 4.1.2.13). Catalysed by fructose-bisphosphate aldolase, class II: HZI73_01380, HZI73_06250, fbaA, HZI73_17745, HZI73_20630, HZI73_24790.
  alpha-D-Glucose <=> beta-D-Glucose (R01602, EC 5.1.3.3). Catalysed by aldose 1-epimerase: HZI73_05080.
  beta-D-Glucose <=> beta-D-Glucose 6-phosphate. ATP + beta-D-Glucose <=> ADP + beta-D-Glucose 6-phosphate (R01600, EC 2.7.1.2). Catalysed by glucokinase: HZI73_23405.
  alpha-D-Glucose <=> alpha-D-Glucose 6-phosphate. ATP + alpha-D-Glucose <=> ADP + alpha-D-Glucose 6-phosphate (R01786, EC 2.7.1.2). Catalysed by glucokinase: HZI73_23405.
  D-Glucose 1-phosphate <=> alpha-D-Glucose 6-phosphate (R00959, EC 5.4.2.2). Catalysed by phosphoglucomutase: HZI73_03410.
  Butanal <=> Butanoyl-CoA. Butanal + CoA + NAD+ <=> Butanoyl-CoA + NADH + H+ (R01172, EC 1.2.1.10). Catalysed by acetaldehyde dehydrogenase / alcohol dehydrogenase: adhE.
  Butanoyl-CoA <=> Crotonoyl-CoA. Butanoyl-CoA + FAD <=> FADH2 + Crotonoyl-CoA (R01175, EC 1.3.8.1). Catalysed by butyryl-CoA dehydrogenase: HZI73_19180, HZI73_19260, HZI73_19275.
  myo-Inositol <=> 2,4,6/3,5-Pentahydroxycyclohexanone. myo-Inositol + NAD+ <=> 2,4,6/3,5-Pentahydroxycyclohexanone + NADH + H+ (R01183, EC 1.1.1.18). Catalysed by myo-inositol 2-dehydrogenase / D-chiro-inositol 1-dehydrogenase: HZI73_01370, iolG (HZI73_17725), iolG (HZI73_17765).
  2,4,6/3,5-Pentahydroxycyclohexanone <=> 3D-3,5/4-Trihydroxycyclohexane-1,2-dione. 2,4,6/3,5-Pentahydroxycyclohexanone <=> 3D-3,5/4-Trihydroxycyclohexane-1,2-dione + H2O (R02782, EC 4.2.1.44). Catalysed by inosose dehydratase: iolE (HZI73_02110), HZI73_02160, iolE (HZI73_17730).
  3D-3,5/4-Trihydroxycyclohexane-1,2-dione <=> 5-Deoxy-D-glucuronate. 3D-3,5/4-Trihydroxycyclohexane-1,2-dione + H2O <=> 5-Deoxy-D-glucuronate (R08603, EC 3.7.1.22). Catalysed by 3D-(3,5/4)-trihydroxycyclohexane-1,2-dione acylhydrolase (decyclizing): iolD (HZI73_02115), iolD (HZI73_17735).
  5-Deoxy-D-glucuronate <=> 2-Deoxy-5-keto-D-gluconic acid (R08503, EC 5.3.1.30). Catalysed by 5-deoxy-glucuronate isomerase: HZI73_02105, HZI73_17740.
  2-Deoxy-5-keto-D-gluconic acid <=> 2-Deoxy-5-keto-D-gluconic acid 6-phosphate. 2-Deoxy-5-keto-D-gluconic acid + ATP <=> 2-Deoxy-5-keto-D-gluconic acid 6-phosphate + ADP (R05661, EC 2.7.1.92). Catalysed by 5-dehydro-2-deoxygluconokinase: iolC (HZI73_02135), iolC (HZI73_17755).
  D-Glucuronate <=> D-Fructuronate (R01482, EC 5.3.1.12). Catalysed by glucuronate isomerase: uxaC.
  O-Phospho-L-homoserine <=> L-Threonine. O-Phospho-L-homoserine + H2O <=> L-Threonine + Orthophosphate (R01466, EC 4.2.3.1). Catalysed by threonine synthase: HZI73_11345, thrC (HZI73_14785).
  L-Threonine <=> Glycine. L-Threonine <=> Glycine + Acetaldehyde (R00751, EC 4.1.2.48). Catalysed by threonine aldolase: ltaE (HZI73_05045), HZI73_12530.
  L-Homoserine <=> L-Aspartate 4-semialdehyde. L-Homoserine + NAD+ <=> L-Aspartate 4-semialdehyde + NADH + H+ (R01773, EC 1.1.1.3). Catalysed by homoserine dehydrogenase: HZI73_22765.
  L-Homoserine <=> L-Aspartate 4-semialdehyde. L-Homoserine + NADP+ <=> L-Aspartate 4-semialdehyde + NADPH + H+ (R01775, EC 1.1.1.3). Catalysed by homoserine dehydrogenase: HZI73_22765.
  L-Homoserine <=> O-Succinyl-L-homoserine. Succinyl-CoA + L-Homoserine <=> CoA + O-Succinyl-L-homoserine (R01777, EC 2.3.1.46). Catalysed by homoserine O-succinyltransferase/O-acetyltransferase: metA (HZI73_16240).
  4-(4-Deoxy-alpha-D-gluc-4-enuronosyl)-D-galacturonate <=> 5-Dehydro-4-deoxy-D-glucuronate. 4-(4-Deoxy-alpha-D-gluc-4-enuronosyl)-D-galacturonate <=> 2 5-Dehydro-4-deoxy-D-glucuronate (R04382, EC 4.2.2.6). Catalysed by oligogalacturonide lyase: HZI73_20970.
  L-Rhamnose <=> L-Rhamnulose (R02437, EC 5.3.1.14). Catalysed by L-rhamnose isomerase: rhaA (HZI73_00940).
  L-Rhamnulose <=> L-Rhamnulose 1-phosphate. ATP + L-Rhamnulose <=> ADP + L-Rhamnulose 1-phosphate (R03014, EC 2.7.1.5). Catalysed by rhamnulokinase: rhaB (HZI73_00945), HZI73_09760, HZI73_20800.
  (S)-Lactaldehyde <=> (S)-Lactate. (S)-Lactaldehyde + NAD+ + H2O <=> (S)-Lactate + NADH + H+ (R01446, EC 1.2.1.22). Catalysed by lactaldehyde dehydrogenase / glycolaldehyde dehydrogenase: aldA.
  D-Mannonate <=> D-Fructuronate. D-Mannonate + NAD+ <=> D-Fructuronate + NADH + H+ (R02454, EC 1.1.1.57). Catalysed by fructuronate reductase: HZI73_14620.
  6-Hydroxyhexanoic acid <=> Adipate semialdehyde. 6-Hydroxyhexanoic acid + NADP+ <=> Adipate semialdehyde + NADPH + H+ (R05231, EC 1.1.1.2). Catalysed by alcohol dehydrogenase (NADP+): HZI73_22835.
  LL-2,6-Diaminoheptanedioate <=> meso-2,6-Diaminoheptanedioate (R02735, EC 5.1.1.7). Catalysed by diaminopimelate epimerase: HZI73_06550.
  meso-2,6-Diaminoheptanedioate <=> L-Lysine. meso-2,6-Diaminoheptanedioate <=> L-Lysine + CO2 (R00451, EC 4.1.1.20). Catalysed by diaminopimelate decarboxylase: lysA (HZI73_16735), lysA (HZI73_21130).
  L-Fucose <=> L-Fuculose (R03163, EC 5.3.1.25, 5.3.1.3). Catalysed by L-fucose/D-arabinose isomerase: HZI73_04725.
  L-Fuculose 1-phosphate <=> (S)-Lactaldehyde + Glycerone phosphate. L-Fuculose 1-phosphate <=> Glycerone phosphate + (S)-Lactaldehyde (R02262, EC 4.1.2.17). Catalysed by L-fuculose-phosphate aldolase: HZI73_05030, HZI73_09780, HZI73_24585.
  D-Fructose <=> D-Fructose 1-phosphate. Protein N(pi)-phospho-L-histidine + D-Fructose <=> Protein histidine + D-Fructose 1-phosphate (R03232, EC 2.7.1.202). Catalysed by fructose PTS system EIIA component: HZI73_20175; fructose PTS system EIIBC or EIIC component: HZI73_20160.
  D-Allose 6-phosphate <=> D-Allulose 6-phosphate (R09030, EC 5.3.1.6). Catalysed by ribose 5-phosphate isomerase B: rpiB, HZI73_15890.
  O-Phospho-L-serine <=> 3-Phosphonooxypyruvate. O-Phospho-L-serine + 2-Oxoglutarate <=> 3-Phosphonooxypyruvate + L-Glutamate (R04173, EC 2.6.1.52). Catalysed by phosphoserine aminotransferase: serC (HZI73_17375).
  2,3,4,5-Tetrahydrodipicolinate <=> (2S,4S)-4-Hydroxy-2,3,4,5-tetrahydrodipicolinate. 2,3,4,5-Tetrahydrodipicolinate + NAD+ + H2O <=> (2S,4S)-4-Hydroxy-2,3,4,5-tetrahydrodipicolinate + NADH + H+ (R04198, EC 1.17.1.8). Catalysed by 4-hydroxy-tetrahydrodipicolinate reductase: HZI73_06795.
  2,3,4,5-Tetrahydrodipicolinate <=> (2S,4S)-4-Hydroxy-2,3,4,5-tetrahydrodipicolinate. 2,3,4,5-Tetrahydrodipicolinate + NADP+ + H2O <=> (2S,4S)-4-Hydroxy-2,3,4,5-tetrahydrodipicolinate + NADPH + H+ (R04199, EC 1.17.1.8). Catalysed by 4-hydroxy-tetrahydrodipicolinate reductase: HZI73_06795.
  N-Succinyl-LL-2,6-diaminoheptanedioate <=> N-Succinyl-2-L-amino-6-oxoheptanedioate. N-Succinyl-LL-2,6-diaminoheptanedioate + 2-Oxoglutarate <=> N-Succinyl-2-L-amino-6-oxoheptanedioate + L-Glutamate (R04475, EC 2.6.1.17). Catalysed by acetylornithine/N-succinyldiaminopimelate aminotransferase: HZI73_17215.
  Chloroacetaldehyde <=> Chloroacetic acid. Chloroacetaldehyde + NAD+ + H2O <=> Chloroacetic acid + NADH + H+ (R05286, EC 1.2.1.3). Catalysed by aldehyde dehydrogenase (NAD+): HZI73_14310.
  trans-3-Chloro-2-propene-1-ol <=> trans-3-Chloroallyl aldehyde. trans-3-Chloro-2-propene-1-ol + NAD+ <=> trans-3-Chloroallyl aldehyde + NADH + H+ (R05233, EC 1.1.1.1). Catalysed by acetaldehyde dehydrogenase / alcohol dehydrogenase: adhE; alcohol dehydrogenase: yiaY.
  trans-3-Chloroallyl aldehyde <=> trans-3-Chloroacrylic acid. trans-3-Chloroallyl aldehyde + H2O <=> trans-3-Chloroacrylic acid + 2 H+ (R05237, EC 1.2.1.3). Catalysed by aldehyde dehydrogenase (NAD+): HZI73_14310.
  cis-3-Chloro-2-propene-1-ol <=> cis-3-Chloroallyl aldehyde. cis-3-Chloro-2-propene-1-ol + NAD+ <=> cis-3-Chloroallyl aldehyde + NADH + H+ (R05234, EC 1.1.1.1). Catalysed by acetaldehyde dehydrogenase / alcohol dehydrogenase: adhE; alcohol dehydrogenase: yiaY.
  cis-3-Chloroallyl aldehyde <=> cis-3-Chloroacrylic acid. cis-3-Chloroallyl aldehyde + H2O <=> cis-3-Chloroacrylic acid + 2 H+ (R05238, EC 1.2.1.3). Catalysed by aldehyde dehydrogenase (NAD+): HZI73_14310.
  Lactoyl-CoA <=> (S)-Lactate. Lactoyl-CoA + Acetate <=> (S)-Lactate + Acetyl-CoA (R05508, EC 2.8.3.1). Catalysed by propionate CoA-transferase: HZI73_19255.
  D-Mannonate <=> 2-Dehydro-3-deoxy-D-gluconate. D-Mannonate <=> 2-Dehydro-3-deoxy-D-gluconate + H2O (R05606, EC 4.2.1.8). Catalysed by mannonate dehydratase: HZI73_07635, uxuA (HZI73_14625).
  1-Hydroxymethylnaphthalene <=> 1-Naphthaldehyde. 1-Hydroxymethylnaphthalene + NAD+ <=> 1-Naphthaldehyde + NADH + H+ (R06917, EC 1.1.1.1). Catalysed by acetaldehyde dehydrogenase / alcohol dehydrogenase: adhE; alcohol dehydrogenase: yiaY.
  (2-Naphthyl)methanol <=> 2-Naphthaldehyde. (2-Naphthyl)methanol + NAD+ <=> 2-Naphthaldehyde + NADH + H+ (R06927, EC 1.1.1.1). Catalysed by acetaldehyde dehydrogenase / alcohol dehydrogenase: adhE; alcohol dehydrogenase: yiaY.
  2-Phenylacetamide <=> Phenylacetic acid. 2-Phenylacetamide + H2O <=> Phenylacetic acid + Ammonia (R02540, EC 3.5.1.4). Catalysed by amidase: HZI73_16280.
  3-Hydroxy-5-oxohexanoate <=> 3-Hydroxy-5-oxohexanoyl-CoA. 3-Hydroxy-5-oxohexanoate + Acetyl-CoA <=> 3-Hydroxy-5-oxohexanoyl-CoA + Acetate (R07832, EC 2.8.3.8). Catalysed by acetate CoA/acetoacetate CoA-transferase alpha subunit: HZI73_02145, HZI73_18010; acetate CoA/acetoacetate CoA-transferase beta subunit: HZI73_02150, HZI73_18005.
  Benzamide <=> Benzoate. Benzamide + H2O <=> Benzoate + Ammonia (R05590, EC 3.5.1.4). Catalysed by amidase: HZI73_16280.
  2,4-Diamino-6-nitrotoluene <=> 2,4-Diamino-6-hydroxylaminotoluene (R08034, EC 1.2.7.1). Catalysed by pyruvate ferredoxin oxidoreductase alpha subunit: HZI73_02335, porA; pyruvate ferredoxin oxidoreductase beta subunit: HZI73_02765; pyruvate ferredoxin oxidoreductase delta subunit: HZI73_02755; pyruvate ferredoxin oxidoreductase gamma subunit: HZI73_02330, HZI73_02750.
  1D-chiro-Inositol <=> 1-Keto-D-chiro-inositol. 1D-chiro-Inositol + NAD+ <=> 1-Keto-D-chiro-inositol + NADH + H+ (R09951, EC 1.1.1.369). Catalysed by myo-inositol 2-dehydrogenase / D-chiro-inositol 1-dehydrogenase: HZI73_01370, iolG.

[Other genes on the map]
  kduI (HZI73_10315): 5-dehydro-4-deoxy-D-glucuronate isomerase [K01815; EC 5.3.1.17]
  fucU (HZI73_22815): L-fucose mutarotase [K02431; EC 5.1.3.29]
  HZI73_07815: cupin domain-containing protein [K26933; EC 4.2.99.25]
  HZI73_21215: cupin domain-containing protein [K26933; EC 4.2.99.25]

[Modules complete in this genome]
  Pentose phosphate pathway, non-oxidative phase, fructose-6P => ribose-5P (M00007)
  Galacturonate degradation, bacteria, galacturonate => pyruvate + glyceraldehyde-3P (M00631)
  Phosphate acetyltransferase-acetate kinase pathway, acetyl-CoA => acetate (M00579)
  Nitrogen fixation, nitrogen => ammonia (M00175)

[Related pathways]
  Glycolysis / Gluconeogenesis; Citrate cycle (TCA cycle); Pentose phosphate pathway; Fructose and mannose metabolism; Ascorbate and aldarate metabolism; Purine metabolism; Glycine, serine and threonine metabolism; Lysine biosynthesis; Lysine degradation; Tyrosine metabolism; Phenylalanine metabolism; Benzoate degradation; Inositol phosphate metabolism; Pyruvate metabolism; Chloroalkane and chloroalkene degradation; Naphthalene degradation; Aminobenzoate degradation; Glyoxylate and dicarboxylate metabolism; Styrene degradation; Methane metabolism; Carbon fixation by Calvin cycle; Other carbon fixation pathways; Vitamin B6 metabolism; Nicotinate and nicotinamide metabolism; Nitrogen metabolism; Sulfur metabolism
